Metabolic pathways - Paraburkholderia atlantica CCGE1002 (part 8 of 11)
KEGG pathway bge01100
Organism: Paraburkholderia atlantica CCGE1002 (Prokaryotes > Bacteria > Betaproteobacteria > Paraburkholderia)
Genes are placed on KEGG's reference pathway by orthology. The organism may not use every step.

[Further reactions]
Methylphosphonate <=> alpha-D-Ribose 1-methylphosphonate 5-triphosphate. ATP + Methylphosphonate <=> alpha-D-Ribose 1-methylphosphonate 5-triphosphate + Adenine (R10185, EC 2.7.8.37). Catalysed by alpha-D-ribose 1-methylphosphonate 5-triphosphate synthase subunit PhnL: BC1002_3465; alpha-D-ribose 1-methylphosphonate 5-triphosphate synthase subunit PhnI: BC1002_3468; alpha-D-ribose 1-methylphosphonate 5-triphosphate synthase subunit PhnH: BC1002_3469; alpha-D-ribose 1-methylphosphonate 5-triphosphate synthase subunit PhnG: BC1002_3470.
alpha-D-Ribose 1-methylphosphonate 5-triphosphate <=> alpha-D-Ribose 1-methylphosphonate 5-phosphate. alpha-D-Ribose 1-methylphosphonate 5-triphosphate + H2O <=> alpha-D-Ribose 1-methylphosphonate 5-phosphate + Diphosphate (R10186, EC 3.6.1.63). Catalysed by alpha-D-ribose 1-methylphosphonate 5-triphosphate diphosphatase: BC1002_3464.
alpha-D-Ribose 1-methylphosphonate 5-phosphate <=> alpha-D-Ribose 1,2-cyclic phosphate 5-phosphate. alpha-D-Ribose 1-methylphosphonate 5-phosphate + S-Adenosyl-L-methionine + Reduced acceptor <=> alpha-D-Ribose 1,2-cyclic phosphate 5-phosphate + Methane + L-Methionine + 5'-Deoxyadenosine + Acceptor (R10204, EC 4.7.1.1). Catalysed by alpha-D-ribose 1-methylphosphonate 5-phosphate C-P lyase: BC1002_3467.
D-Ribose 1,5-bisphosphate <=> 5-Phospho-alpha-D-ribose 1-diphosphate. D-Ribose 1,5-bisphosphate + ATP <=> 5-Phospho-alpha-D-ribose 1-diphosphate + ADP (R06836, EC 2.7.4.23). Catalysed by ribose 1,5-bisphosphokinase: BC1002_3473.
(S)-Lactate <=> Lactoyl-CoA. Lactoyl-CoA + Propanoate <=> (S)-Lactate + Propanoyl-CoA (R01449, EC 2.8.3.1). Catalysed by propionate CoA-transferase: BC1002_6047.
Pyruvate <=> (R)-Lactate. (R)-Lactate + 2 Ferricytochrome c <=> Pyruvate + 2 Ferrocytochrome c + 2 H+ (R00197, EC 1.1.2.4). Catalysed by D-lactate dehydrogenase (cytochrome): BC1002_0490.
Acetyl phosphate <=> Acetate. Acetyl phosphate + H2O <=> Acetate + Orthophosphate (R00317, EC 3.6.1.7). Catalysed by acylphosphatase: BC1002_5071, BC1002_6209.
Pyruvate <=> Acetyl-CoA. Pyruvate + CoA + NAD+ <=> Acetyl-CoA + CO2 + NADH + H+ (R00209, EC 1.2.1.104). Catalysed by pyruvate dehydrogenase E1 component: BC1002_1903, BC1002_5371; dihydrolipoyl dehydrogenase: BC1002_1199, BC1002_1901; pyruvate dehydrogenase E2 component (dihydrolipoyllysine-residue acetyltransferase): BC1002_1902, BC1002_6671.
Pyruvate <=> (S)-Lactate. (S)-Lactate + NAD+ <=> Pyruvate + NADH + H+ (R00703, EC 1.1.1.27). Catalysed by L-lactate dehydrogenase: BC1002_3504.
Pyruvate <=> (R)-Lactate. (R)-Lactate + NAD+ <=> Pyruvate + NADH + H+ (R00704, EC 1.1.1.28). Catalysed by D-lactate dehydrogenase (quinone): BC1002_5601; D-lactate dehydrogenase: BC1002_0555.
Pyruvate <=> L-Cysteine. L-Cysteine + H2O <=> Hydrogen sulfide + Pyruvate + Ammonia (R00782, EC 4.4.1.13). Catalysed by cysteine-S-conjugate beta-lyase: BC1002_1421.
L-Cystine <=> Thiocysteine. L-Cystine + H2O <=> Pyruvate + Ammonia + Thiocysteine (R02408, EC 4.4.1.13). Catalysed by cysteine-S-conjugate beta-lyase: BC1002_1421.
L-Cysteate <=> Pyruvate. L-Cysteate + H2O <=> Pyruvate + HSO3- + Ammonia (R07634, EC 4.4.1.25). Catalysed by L-cysteate sulfo-lyase: BC1002_4820.
Pyruvate <=> D-Alanine. D-Alanine + 2-Oxoglutarate <=> Pyruvate + D-Glutamate (R01148, EC 2.6.1.21). Catalysed by D-alanine transaminase: BC1002_0235.
D-Alanine <=> D-Alanyl-D-alanine. ATP + 2 D-Alanine <=> ADP + Orthophosphate + D-Alanyl-D-alanine (R01150, EC 6.3.2.4). Catalysed by D-alanine-D-alanine ligase: BC1002_2423, BC1002_2725.
Pyruvate <=> D-Alanine. D-Amino acid + Pyruvate <=> 2-Oxo acid + D-Alanine (R01344, EC 2.6.1.21). Catalysed by D-alanine transaminase: BC1002_0235.
Pyruvate <=> Mercaptopyruvate. Mercaptopyruvate + Thioredoxin <=> Hydrogen sulfide + Pyruvate + Thioredoxin disulfide (R03105, EC 2.8.1.2). Catalysed by thiosulfate/3-mercaptopyruvate sulfurtransferase: BC1002_5268.
L-Cysteine <=> D-Cysteine (R00903, EC 5.1.1.10). Catalysed by amino-acid racemase: BC1002_1909.
Pyruvate <=> Acetate. Pyruvate + Ubiquinone + H2O <=> Acetate + Ubiquinol + CO2 (R03145, EC 1.2.5.1). Catalysed by pyruvate dehydrogenase (quinone): BC1002_3909.
L-Cysteine + [Enzyme]-cysteine <=> [Enzyme]-S-sulfanylcysteine. [Enzyme]-cysteine + L-Cysteine <=> [Enzyme]-S-sulfanylcysteine + L-Alanine (R07460, EC 2.8.1.7). Catalysed by cysteine desulfurase: BC1002_1891.
Pyruvate <=> (R)-Lactate. (R)-Lactate + Quinone <=> Pyruvate + Hydroquinone (R11591, EC 1.1.5.12). Catalysed by D-lactate dehydrogenase (quinone): BC1002_5601.
Phosphoenolpyruvate <=> Pyruvate. Nucleoside triphosphate + Pyruvate <=> NDP + Phosphoenolpyruvate (R02320, EC 2.7.1.40). Catalysed by pyruvate kinase: BC1002_2536.
Oxaloacetate <=> L-Aspartate. L-Aspartate + H2O + Oxygen <=> Oxaloacetate + Ammonia + Hydrogen peroxide (R00357, EC 1.4.3.16). Catalysed by L-aspartate oxidase: BC1002_2393.
2-Oxoglutarate <=> Succinyl-CoA. 2-Oxoglutarate + CoA + NAD+ <=> Succinyl-CoA + CO2 + NADH + H+ (R08549, EC 1.2.1.105). Catalysed by 2-oxoglutarate dehydrogenase E1 component: BC1002_1197; dihydrolipoyl dehydrogenase: BC1002_1199, BC1002_1901; 2-oxoglutarate dehydrogenase E2 component (dihydrolipoamide succinyltransferase): BC1002_1198.
L-Glutamine <=> D-Glutamine (R00579, EC 5.1.1.10). Catalysed by amino-acid racemase: BC1002_1909.
(3S)-Citramalyl-CoA <=> (S)-2-Methylmalate. Succinyl-CoA + (S)-2-Methylmalate <=> Succinate + (3S)-Citramalyl-CoA (R03154, EC 2.8.3.22). Catalysed by itaconate CoA-transferase: BC1002_5323, BC1002_5360.
trans,trans-Farnesyl diphosphate <=> Squalene. 2 trans,trans-Farnesyl diphosphate + NADPH + H+ <=> Squalene + 2 Diphosphate + NADP+ (R06223, EC 2.5.1.21). Catalysed by farnesyl-diphosphate farnesyltransferase: BC1002_4739.
Long-chain acyl-[acyl-carrier protein] <=> 5'-Methylthioadenosine. Acyl-[acyl-carrier protein] + S-Adenosyl-L-methionine <=> Acyl-carrier protein + 5'-Methylthioadenosine + N-Acyl-L-homoserine lactone (R08940, EC 2.3.1.184). Catalysed by acyl homoserine lactone synthase: BC1002_4605.
Succinate semialdehyde <=> 2,4-Dihydroxyhept-2-enedioate. Succinate semialdehyde + Pyruvate <=> 2,4-Dihydroxyhept-2-enedioate (R01647, EC 4.1.2.52). Catalysed by 4-hydroxy-2-oxoheptanedioate aldolase: BC1002_3570.
4-Hydroxybutanoic acid <=> Succinate semialdehyde. 4-Hydroxybutanoic acid + NAD+ <=> Succinate semialdehyde + NADH + H+ (R01644, EC 1.1.1.61). Catalysed by 4-hydroxybutyrate dehydrogenase: BC1002_2056.
2-Hydroxy-2,4-pentadienoate <=> 2-Hydroxy-6-oxonona-2,4-diene-1,9-dioate. 2-Hydroxy-2,4-pentadienoate + Succinate <=> 2-Hydroxy-6-oxonona-2,4-diene-1,9-dioate + H2O (R02603, EC 3.7.1.14). Catalysed by 2-hydroxy-6-oxonona-2,4-dienedioate hydrolase: BC1002_4106, BC1002_4718, BC1002_5802.
2-Hydroxy-2,4-pentadienoate <=> 2-Hydroxy-6-oxoocta-2,4,7-trienoate. 2-Hydroxy-6-oxoocta-2,4,7-trienoate + H2O <=> 2-Hydroxy-2,4-pentadienoate + Acrylic acid (R05362, EC 3.7.1.9). Catalysed by 2-hydroxymuconate-semialdehyde hydrolase: BC1002_4118.
2-Methylpropanoyl-CoA <=> 2-Methylprop-2-enoyl-CoA. 2-Methylpropanoyl-CoA + Acceptor <=> 2-Methylprop-2-enoyl-CoA + Reduced acceptor (R02661, EC 1.3.8.1, 1.3.8.5, 1.3.8.7). Catalysed by butyryl-CoA dehydrogenase: BC1002_0194; acyl-CoA dehydrogenase: BC1002_0980, BC1002_1296, BC1002_4975, BC1002_5322, BC1002_5364; short-chain 2-methylacyl-CoA dehydrogenase: BC1002_5761.
2-Methylprop-2-enoyl-CoA <=> (S)-3-Hydroxyisobutyryl-CoA. 2-Methylprop-2-enoyl-CoA + H2O <=> (S)-3-Hydroxyisobutyryl-CoA (R04224, EC 4.2.1.17). Catalysed by enoyl-CoA hydratase: BC1002_2744.
(S)-3-Hydroxyisobutyrate <=> (S)-Methylmalonate semialdehyde. (S)-3-Hydroxyisobutyrate + NAD+ <=> (S)-Methylmalonate semialdehyde + NADH + H+ (R05066, EC 1.1.1.31). Catalysed by 3-hydroxyisobutyrate dehydrogenase: BC1002_4207.
(S)-Methylmalonate semialdehyde <=> Propanoyl-CoA. (S)-Methylmalonate semialdehyde + CoA + NAD+ <=> Propanoyl-CoA + CO2 + NADH + H+ (R00935, EC 1.2.1.27). Catalysed by malonate-semialdehyde dehydrogenase (acetylating) / methylmalonate-semialdehyde dehydrogenase: BC1002_3124, BC1002_4208.
(S)-Methylmalonate semialdehyde <=> Methylmalonate. (S)-Methylmalonate semialdehyde + NAD+ + H2O <=> Methylmalonate + NADH + H+ (R03869, EC 1.2.1.3). Catalysed by aldehyde dehydrogenase (NAD+): BC1002_0792, BC1002_1150, BC1002_3382, BC1002_4543, BC1002_6197.
(S)-Methylmalonate semialdehyde <=> L-3-Aminoisobutanoate. L-Alanine + (S)-Methylmalonate semialdehyde <=> Pyruvate + L-3-Aminoisobutanoate (R04187, EC 2.6.1.18). Catalysed by beta-alanine--pyruvate transaminase: BC1002_4555.
2-Methylpropanoyl-CoA <=> [Dihydrolipoyllysine-residue (2-methylpropanoyl)transferase] S-(2-methylpropanoyl)dihydrolipoyllysine. 2-Methylpropanoyl-CoA + Enzyme N6-(dihydrolipoyl)lysine <=> CoA + [Dihydrolipoyllysine-residue (2-methylpropanoyl)transferase] S-(2-methylpropanoyl)dihydrolipoyllysine (R02662, EC 2.3.1.168). Catalysed by 2-oxoisovalerate dehydrogenase E2 component (dihydrolipoyl transacylase): BC1002_5941.
Phosphatidylcholine <=> Phosphatidate. Phosphatidylcholine + H2O <=> Phosphatidate + Choline (R01310, EC 3.1.4.4). Catalysed by phospholipase D1/2: BC1002_5568.
D-Phenylalanine <=> Phenylpyruvate. D-Phenylalanine + H2O + Quinone <=> Phenylpyruvate + Ammonia + Hydroquinone (R01374, EC 1.4.5.1). Catalysed by D-amino-acid dehydrogenase: BC1002_2212, BC1002_6027.
Phenylpyruvate <=> 2-Hydroxyphenylacetate. Phenylpyruvate + Oxygen <=> 2-Hydroxyphenylacetate + CO2 (R01372, EC 1.13.11.27). Catalysed by 4-hydroxyphenylpyruvate dioxygenase: BC1002_2924, BC1002_5291, BC1002_6705.
D-Phenylalanine <=> Phenylpyruvate. D-Phenylalanine + 2-Oxoglutarate <=> Phenylpyruvate + D-Glutamate (R01582, EC 2.6.1.21). Catalysed by D-alanine transaminase: BC1002_0235.
2-Phenylacetamide <=> Phenylacetic acid. 2-Phenylacetamide + H2O <=> Phenylacetic acid + Ammonia (R02540, EC 3.5.1.4). Catalysed by amidase: BC1002_0103, BC1002_1149, BC1002_4124, BC1002_5127, BC1002_5357.
Phenylacetic acid <=> Phenylacetaldehyde. Phenylacetaldehyde + NAD+ + H2O <=> Phenylacetic acid + NADH + H+ (R02536, EC 1.2.1.39). Catalysed by phenylacetaldehyde dehydrogenase: BC1002_1580.
Benzene-1,2,4-triol <=> 2-Maleylacetate. Benzene-1,2,4-triol + Oxygen <=> 2-Maleylacetate (R03891, EC 1.13.11.37). Catalysed by hydroxyquinol 1,2-dioxygenase: BC1002_6195.
Benzene-1,2,4-triol <=> 3-Hydroxy-cis,cis-muconate. Benzene-1,2,4-triol + Oxygen <=> 3-Hydroxy-cis,cis-muconate (R04061, EC 1.13.11.37). Catalysed by hydroxyquinol 1,2-dioxygenase: BC1002_6195.
3-Fumarylpyruvate <=> Fumarate + Pyruvate. 3-Fumarylpyruvate + H2O <=> Fumarate + Pyruvate (R01085, EC 3.7.1.20). Catalysed by fumarylpyruvate hydrolase: BC1002_0298.
L-Phenylalanine <=> N-Acetyl-L-phenylalanine. Acetyl-CoA + L-Phenylalanine <=> CoA + N-Acetyl-L-phenylalanine (R00693, EC 2.3.1.53). Catalysed by L-phenylalanine/L-methionine N-acetyltransferase: BC1002_5438, BC1002_5439.
L-Phenylalanine <=> 2-Phenylacetamide. L-Phenylalanine + Oxygen <=> 2-Phenylacetamide + CO2 (R00698, EC 1.11.1.21). Catalysed by catalase-peroxidase: BC1002_1595, BC1002_4942.
L-Phenylalanine <=> Phenethylamine. L-Phenylalanine <=> Phenethylamine + CO2 (R00699, EC 4.1.1.28). Catalysed by aromatic-L-amino-acid/L-tryptophan decarboxylase: BC1002_6655.
L-Phenylalanine <=> L-Tyrosine. Tetrahydrobiopterin + L-Phenylalanine + Oxygen <=> Dihydrobiopterin + L-Tyrosine + H2O (R01795, EC 1.14.16.1). Catalysed by phenylalanine-4-hydroxylase: BC1002_3128.
4-Hydroxyphenylacetaldehyde <=> 4-Hydroxyphenylacetate. 4-Hydroxyphenylacetaldehyde + NAD+ + H2O <=> 4-Hydroxyphenylacetate + NADH + H+ (R02695, EC 1.2.1.39). Catalysed by phenylacetaldehyde dehydrogenase: BC1002_1580.
4-Hydroxyphenylacetate <=> 3,4-Dihydroxyphenylacetate. 4-Hydroxyphenylacetate + Oxygen + NADH + H+ <=> 3,4-Dihydroxyphenylacetate + NAD+ + H2O (R02698, EC 1.14.14.9). Catalysed by flavin reductase (NADH): BC1002_5130.
Mandelonitrile <=> Prunasin. Prunasin + H2O <=> Mandelonitrile + D-Glucose (R02558, EC 3.2.1.21). Catalysed by beta-glucosidase: BC1002_4709, BC1002_4775; beta-glucosidase: BC1002_3515, BC1002_6300.
Prunasin <=> Amygdalin. Prunasin + D-Glucose <=> Amygdalin + H2O (R02985, EC 3.2.1.21). Catalysed by beta-glucosidase: BC1002_4709, BC1002_4775; beta-glucosidase: BC1002_3515, BC1002_6300.
Quercetin <=> Isoquercitrin. Isoquercitrin + H2O <=> Quercetin + beta-D-Glucose (R13065, EC 3.2.1.21). Catalysed by beta-glucosidase: BC1002_4709, BC1002_4775; beta-glucosidase: BC1002_3515, BC1002_6300.
Feruloyl-CoA <=> 4-Hydroxy-3-methoxyphenyl-beta-hydroxypropanoyl-CoA. Feruloyl-CoA + H2O <=> 4-Hydroxy-3-methoxyphenyl-beta-hydroxypropanoyl-CoA (R05772, EC 4.1.2.61). Catalysed by feruloyl-CoA hydratase/lyase: BC1002_5523.
4-Hydroxy-3-methoxyphenyl-beta-hydroxypropanoyl-CoA <=> 4-Hydroxy-3-methoxy-benzaldehyde. 4-Hydroxy-3-methoxyphenyl-beta-hydroxypropanoyl-CoA <=> 4-Hydroxy-3-methoxy-benzaldehyde + Acetyl-CoA (R05773, EC 4.1.2.61). Catalysed by feruloyl-CoA hydratase/lyase: BC1002_5523.
4-Hydroxy-3-methoxy-benzaldehyde <=> Vanillate. 4-Hydroxy-3-methoxy-benzaldehyde + NAD+ + H2O <=> Vanillate + NADH + H+ (R05699, EC 1.2.1.67). Catalysed by vanillin dehydrogenase: BC1002_5524.
Ferulate <=> Feruloyl-CoA. Ferulate + CoA + ATP <=> Feruloyl-CoA + Products of ATP breakdown (R05744, EC 6.2.1.34). Catalysed by trans-feruloyl-CoA synthase: BC1002_5525.
4-Coumaryl alcohol <=> p-Hydroxyphenyl lignin (R04007, EC 1.11.1.21). Catalysed by catalase-peroxidase: BC1002_1595, BC1002_4942.
Coniferyl alcohol <=> Guaiacyl lignin (R02596, EC 1.11.1.21). Catalysed by catalase-peroxidase: BC1002_1595, BC1002_4942.
Sinapyl alcohol <=> Syringyl lignin (R03919, EC 1.11.1.21). Catalysed by catalase-peroxidase: BC1002_1595, BC1002_4942.
Itaconate <=> Itaconyl-CoA. ATP + Itaconate + CoA <=> ADP + Orthophosphate + Itaconyl-CoA (R02404, EC 6.2.1.5). Catalysed by succinyl-CoA synthetase alpha subunit: BC1002_2552; succinyl-CoA synthetase beta subunit: BC1002_2553.
Itaconate <=> Itaconyl-CoA. Succinyl-CoA + Itaconate <=> Succinate + Itaconyl-CoA (R02407, EC 2.8.3.-). Catalysed by itaconate CoA-transferase: BC1002_5323, BC1002_5360.
Glycerone phosphate <=> Methylglyoxal. Glycerone phosphate <=> Methylglyoxal + Orthophosphate (R01016, EC 4.2.3.3). Catalysed by methylglyoxal synthase: BC1002_0915.
2-Deoxy-5-keto-D-gluconic acid 6-phosphate <=> 2-Deoxy-5-keto-D-gluconic acid. 2-Deoxy-5-keto-D-gluconic acid + ATP <=> 2-Deoxy-5-keto-D-gluconic acid 6-phosphate + ADP (R05661, EC 2.7.1.92). Catalysed by 5-dehydro-2-deoxygluconokinase: BC1002_2047.
D-Ribulose 5-phosphate <=> D-Ribulose. ATP + D-Ribulose <=> ADP + D-Ribulose 5-phosphate (R01526, EC 2.7.1.16). Catalysed by ribulokinase: BC1002_2491.
GTP <=> Guanosine 3'-diphosphate 5'-triphosphate. ATP + GTP <=> AMP + Guanosine 3'-diphosphate 5'-triphosphate (R00429, EC 2.7.6.5). Catalysed by GTP pyrophosphokinase: BC1002_2001; GTP diphosphokinase / guanosine-3',5'-bis(diphosphate) 3'-diphosphatase: BC1002_2294.
Guanosine 3'-diphosphate 5'-triphosphate <=> Guanosine 3',5'-bis(diphosphate). Guanosine 3'-diphosphate 5'-triphosphate + H2O <=> Guanosine 3',5'-bis(diphosphate) + Orthophosphate (R03409, EC 3.6.1.11, 3.6.1.40). Catalysed by exopolyphosphatase / guanosine-5'-triphosphate,3'-diphosphate pyrophosphatase: BC1002_2081.
Guanosine 3',5'-bis(diphosphate) <=> GDP. Guanosine 3',5'-bis(diphosphate) + H2O <=> GDP + Diphosphate (R00336, EC 3.1.7.2). Catalysed by GTP diphosphokinase / guanosine-3',5'-bis(diphosphate) 3'-diphosphatase: BC1002_2294.
GDP <=> GTP. GTP + Pyruvate <=> GDP + Phosphoenolpyruvate (R00430, EC 2.7.1.40). Catalysed by pyruvate kinase: BC1002_2536.
GTP <=> 3',5'-Cyclic GMP. GTP <=> 3',5'-Cyclic GMP + Diphosphate (R00434, EC 4.6.1.1). Catalysed by adenylate cyclase: BC1002_4270, BC1002_5478.
Guanosine <=> Guanine. Guanosine + H2O <=> Guanine + D-Ribose (R01677, EC 3.2.2.1). Catalysed by purine nucleosidase: BC1002_3730.
Guanine <=> GMP. GMP + Diphosphate <=> Guanine + 5-Phospho-alpha-D-ribose 1-diphosphate (R01229, EC 2.4.2.8). Catalysed by hypoxanthine phosphoribosyltransferase: BC1002_2697.
Xanthosine <=> Xanthine. Xanthosine + H2O <=> Xanthine + D-Ribose (R02143, EC 3.2.2.1). Catalysed by purine nucleosidase: BC1002_3730.
Xanthine <=> Xanthosine 5'-phosphate. Xanthosine 5'-phosphate + Diphosphate <=> Xanthine + 5-Phospho-alpha-D-ribose 1-diphosphate (R02142, EC 2.4.2.8). Catalysed by hypoxanthine phosphoribosyltransferase: BC1002_2697.
Xanthosine 5'-phosphate <=> Xanthosine. Xanthosine 5'-phosphate + H2O <=> Xanthosine + Orthophosphate (R02719, EC 3.1.3.5). Catalysed by 5'-nucleotidase: BC1002_0364; 5'/3'-nucleotidase: BC1002_1403, BC1002_3942.
Xanthosine <=> Xanthine. Xanthosine + Orthophosphate <=> Xanthine + alpha-D-Ribose 1-phosphate (R02297, EC 2.4.2.1). Catalysed by purine/pyrimidine-nucleoside phosphorylase: BC1002_4337.
dGTP <=> dGMP. dGTP + H2O <=> dGMP + Diphosphate (R01855, EC 3.6.1.-). Catalysed by XTP/dITP diphosphohydrolase: BC1002_2299.
dGTP <=> Deoxyguanosine. dGTP + H2O <=> Deoxyguanosine + Triphosphate (R01856, EC 3.1.5.1). Catalysed by dGTPase: BC1002_2850.
Deoxyguanosine <=> dGMP. dGMP + H2O <=> Deoxyguanosine + Orthophosphate (R01968, EC 3.1.3.5). Catalysed by 5'-nucleotidase: BC1002_0364; 5'/3'-nucleotidase: BC1002_1403, BC1002_3942.
Dihydrofolate <=> Folate. Dihydrofolate + NAD+ <=> Folate + NADH + H+ (R02235, EC 1.5.1.3). Catalysed by dihydrofolate reductase: BC1002_2194.
Folate <=> Tetrahydrofolate. Tetrahydrofolate + 2 NAD+ <=> Folate + 2 NADH + 2 H+ (R00937, EC 1.5.1.3). Catalysed by dihydrofolate reductase: BC1002_2194.
Tetrahydrofolate <=> 10-Formyltetrahydrofolate. 10-Formyltetrahydrofolate + H2O <=> Formate + Tetrahydrofolate (R00944, EC 3.5.1.10). Catalysed by formyltetrahydrofolate deformylase: BC1002_0331, BC1002_3859.
Folinic acid <=> 5,10-Methenyltetrahydrofolate. ATP + Folinic acid + H+ <=> ADP + Orthophosphate + 5,10-Methenyltetrahydrofolate (R02301, EC 6.3.3.2). Catalysed by 5-formyltetrahydrofolate cyclo-ligase: BC1002_2958.
Tetrahydrofolate <=> 10-Formyltetrahydrofolate. L-Methionyl-tRNA + 10-Formyltetrahydrofolate <=> Tetrahydrofolate + N-Formylmethionyl-tRNA (R03940, EC 2.1.2.9). Catalysed by methionyl-tRNA formyltransferase: BC1002_0026, BC1002_1371.
Tetrahydrofolate <=> 5,10-Methenyltetrahydrofolate. 5'-Phosphoribosylglycinamide + 5,10-Methenyltetrahydrofolate + H2O <=> 5'-Phosphoribosyl-N-formylglycinamide + Tetrahydrofolate (R04326, EC 2.1.2.2). Catalysed by phosphoribosylglycinamide formyltransferase 1: BC1002_2399.
Folate <=> Tetrahydrofolate. Tetrahydrofolate + 2 NADP+ <=> Folate + 2 NADPH + 2 H+ (R00940, EC 1.5.1.3). Catalysed by dihydrofolate reductase: BC1002_2194.
Dihydrofolate <=> Folate. Dihydrofolate + NADP+ <=> Folate + NADPH + H+ (R02236, EC 1.5.1.3). Catalysed by dihydrofolate reductase: BC1002_2194.
L-Methionine <=> Methanethiol. O-Acetyl-L-homoserine + Methanethiol <=> L-Methionine + Acetate (R00651, EC 2.5.1.49). Catalysed by O-acetylhomoserine (thiol)-lyase: BC1002_2013, BC1002_4871.
Methanethiol <=> Hydrogen sulfide. Methanethiol + Oxygen + H2O <=> Hydrogen sulfide + Formaldehyde + Hydrogen peroxide (R01851, EC 1.8.3.4). Catalysed by methanethiol oxidase: BC1002_3283.
Thiosulfate <=> Sulfite. Thiosulfate + Cyanide ion <=> Sulfite + Thiocyanate (R01931, EC 2.8.1.1). Catalysed by thiosulfate/3-mercaptopyruvate sulfurtransferase: BC1002_5268.
Sulfate <=> Adenylyl sulfate. ADP + Sulfate <=> Orthophosphate + Adenylyl sulfate (R00530, EC 2.7.7.5). Catalysed by sulfate adenylyltransferase (ADP) / ATP adenylyltransferase: BC1002_6053.
Adenylyl sulfate <=> P1,P4-Bis(5'-adenosyl)tetraphosphate. Adenylyl sulfate + ATP <=> Sulfate + P1,P4-Bis(5'-adenosyl)tetraphosphate (R01618, EC 2.7.7.53). Catalysed by sulfate adenylyltransferase (ADP) / ATP adenylyltransferase: BC1002_6053.
P1,P4-Bis(5'-adenosyl)tetraphosphate <=> ADP. P1,P4-Bis(5'-adenosyl)tetraphosphate + H2O <=> 2 ADP (R00125, EC 3.6.1.41). Catalysed by bis(5'-nucleosyl)-tetraphosphatase (symmetrical): BC1002_0606.
AMP <=> Adenine. AMP + H2O <=> Adenine + D-Ribose 5-phosphate (R00182, EC 3.2.2.4). Catalysed by AMP nucleosidase: BC1002_5262.
AMP <=> Adenosine. ATP + Adenosine <=> ADP + AMP (R00185, EC 2.7.1.20). Catalysed by adenosine kinase: BC1002_2687.
Adenosine <=> Adenine. Adenosine + H2O <=> Adenine + D-Ribose (R01245, EC 3.2.2.1). Catalysed by purine nucleosidase: BC1002_3730.
Adenosine <=> Adenine. Adenosine + Orthophosphate <=> Adenine + alpha-D-Ribose 1-phosphate (R01561, EC 2.4.2.1). Catalysed by purine-nucleoside/S-methyl-5'-thioadenosine phosphorylase / adenosine deaminase: BC1002_1411; purine/pyrimidine-nucleoside phosphorylase: BC1002_4337.
AMP <=> Adenine. AMP + Diphosphate <=> Adenine + 5-Phospho-alpha-D-ribose 1-diphosphate (R00190, EC 2.4.2.7). Catalysed by adenine phosphoribosyltransferase: BC1002_0328.
P1,P4-Bis(5'-adenosyl)tetraphosphate <=> ADP. ADP + ATP <=> Orthophosphate + P1,P4-Bis(5'-adenosyl)tetraphosphate (R00126, EC 2.7.7.53). Catalysed by sulfate adenylyltransferase (ADP) / ATP adenylyltransferase: BC1002_6053.
ATP <=> 3',5'-Cyclic AMP. ATP <=> 3',5'-Cyclic AMP + Diphosphate (R00089, EC 4.6.1.1). Catalysed by adenylate cyclase: BC1002_4270, BC1002_5478.
3',5'-Cyclic AMP <=> AMP. 3',5'-Cyclic AMP + H2O <=> AMP (R00191, EC 3.1.4.53). Catalysed by 3',5'-cyclic-AMP phosphodiesterase: BC1002_1943.
dATP <=> dADP. dATP + Pyruvate <=> dADP + Phosphoenolpyruvate (R01138, EC 2.7.1.40). Catalysed by pyruvate kinase: BC1002_2536.
dADP <=> dAMP. ATP + dAMP <=> ADP + dADP (R01547, EC 2.7.4.3). Catalysed by adenylate kinase: BC1002_2457.
dAMP <=> Deoxyadenosine. dAMP + H2O <=> Deoxyadenosine + Orthophosphate (R02088, EC 3.1.3.5). Catalysed by 5'-nucleotidase: BC1002_0364; 5'/3'-nucleotidase: BC1002_1403, BC1002_3942.
S-Sulfanylglutathione <=> Sulfite. S-Sulfanylglutathione + Oxygen + H2O <=> Glutathione + Sulfite (R08678, EC 1.13.11.18). Catalysed by sulfur dioxygenase: BC1002_4938.
Methanesulfonic acid <=> Sulfite. Methanesulfonic acid + NADH + H+ + Oxygen <=> Formaldehyde + NAD+ + Sulfite + H2O (R09513, EC 1.14.13.111). Catalysed by toluene monooxygenase system ferredoxin subunit: BC1002_6840.
Methanesulfonic acid <=> Sulfite. Methanesulfonic acid + Reduced FMN + Oxygen <=> FMN + Sulfite + H2O + Formaldehyde (R10206, EC 1.14.14.34, 1.14.14.5). Catalysed by FMN reductase: BC1002_4247; alkanesulfonate monooxygenase: BC1002_1321, BC1002_5840, BC1002_5847.
L-Methionine <=> L-Methionine S-oxide. L-Methionine + Thioredoxin disulfide + H2O <=> L-Methionine S-oxide + Thioredoxin (R02025, EC 1.8.4.14). Catalysed by L-methionine (R)-S-oxide reductase: BC1002_0899.
Cob(I)yrinate a,c diamide <=> Adenosyl cobyrinate a,c diamide. Cob(I)yrinate a,c diamide + ATP <=> Adenosyl cobyrinate a,c diamide + Triphosphate (R05220, EC 2.5.1.17). Catalysed by cob(I)alamin adenosyltransferase: BC1002_0491; cob(I)alamin adenosyltransferase: BC1002_3797.
1-(5'-Phosphoribosyl)-5-amino-4-imidazolecarboxamide <=> 5-Amino-4-imidazolecarboxyamide. 1-(5'-Phosphoribosyl)-5-amino-4-imidazolecarboxamide + Diphosphate <=> 5-Amino-4-imidazolecarboxyamide + 5-Phospho-alpha-D-ribose 1-diphosphate (R04378, EC 2.4.2.7). Catalysed by adenine phosphoribosyltransferase: BC1002_0328.
Inosine <=> Hypoxanthine. Inosine + H2O <=> Hypoxanthine + D-Ribose (R01770, EC 3.2.2.1). Catalysed by purine nucleosidase: BC1002_3730.
Hypoxanthine <=> Adenine. Adenine + H2O <=> Hypoxanthine + Ammonia (R01244, EC 3.5.4.2). Catalysed by adenine deaminase: BC1002_2262.
IMP <=> Hypoxanthine. IMP + Diphosphate <=> Hypoxanthine + 5-Phospho-alpha-D-ribose 1-diphosphate (R01132, EC 2.4.2.8). Catalysed by hypoxanthine phosphoribosyltransferase: BC1002_2697.
Dimethylallyl diphosphate <=> tRNA containing 6-isopentenyladenosine. Dimethylallyl diphosphate + tRNA adenine <=> Diphosphate + tRNA containing 6-isopentenyladenosine (R01122, EC 2.5.1.75). Catalysed by tRNA dimethylallyltransferase: BC1002_0515.
3-Methyl-2-oxobutanoic acid <=> L-Valine. L-Valine + Pyruvate <=> 3-Methyl-2-oxobutanoic acid + L-Alanine (R01215, EC 2.6.1.66). Catalysed by alanine-synthesizing transaminase: BC1002_1377, BC1002_2422.
3-Methyl-2-oxobutanoic acid <=> [Dihydrolipoyllysine-residue (2-methylpropanoyl)transferase] S-(2-methylpropanoyl)dihydrolipoyllysine. 3-Methyl-2-oxobutanoic acid + Enzyme N6-(lipoyl)lysine <=> [Dihydrolipoyllysine-residue (2-methylpropanoyl)transferase] S-(2-methylpropanoyl)dihydrolipoyllysine + CO2 (R01701, EC 1.2.4.4). Catalysed by 2-oxoisovalerate dehydrogenase E1 component subunit alpha: BC1002_5943; 2-oxoisovalerate dehydrogenase E1 component subunit beta: BC1002_5942.
2-Oxobutanoate <=> 2-(alpha-Hydroxypropyl)thiamine diphosphate. 2-Oxobutanoate + Thiamin diphosphate <=> 2-(alpha-Hydroxypropyl)thiamine diphosphate + CO2 (R10996, EC 1.2.4.4). Catalysed by 2-oxoisovalerate dehydrogenase E1 component subunit alpha: BC1002_5943; 2-oxoisovalerate dehydrogenase E1 component subunit beta: BC1002_5942.
2-(alpha-Hydroxypropyl)thiamine diphosphate <=> Enzyme N6-(S-propyldihydrolipoyl)lysine. 2-(alpha-Hydroxypropyl)thiamine diphosphate + Enzyme N6-(lipoyl)lysine <=> Enzyme N6-(S-propyldihydrolipoyl)lysine + Thiamin diphosphate (R10997, EC 1.2.4.4). Catalysed by 2-oxoisovalerate dehydrogenase E1 component subunit alpha: BC1002_5943; 2-oxoisovalerate dehydrogenase E1 component subunit beta: BC1002_5942.
(S)-3-Methyl-2-oxopentanoic acid <=> [Dihydrolipoyllysine-residue (2-methylpropanoyl)transferase] S-(2-methylbutanoyl)dihydrolipoyllysine. (S)-3-Methyl-2-oxopentanoic acid + Enzyme N6-(lipoyl)lysine <=> [Dihydrolipoyllysine-residue (2-methylpropanoyl)transferase] S-(2-methylbutanoyl)dihydrolipoyllysine + CO2 (R04225, EC 1.2.4.4). Catalysed by 2-oxoisovalerate dehydrogenase E1 component subunit alpha: BC1002_5943; 2-oxoisovalerate dehydrogenase E1 component subunit beta: BC1002_5942.
(S)-2-Methylbutanoyl-CoA <=> [Dihydrolipoyllysine-residue (2-methylpropanoyl)transferase] S-(2-methylbutanoyl)dihydrolipoyllysine. (S)-2-Methylbutanoyl-CoA + Enzyme N6-(dihydrolipoyl)lysine <=> CoA + [Dihydrolipoyllysine-residue (2-methylpropanoyl)transferase] S-(2-methylbutanoyl)dihydrolipoyllysine (R03174, EC 2.3.1.168). Catalysed by 2-oxoisovalerate dehydrogenase E2 component (dihydrolipoyl transacylase): BC1002_5941.
alpha-D-Glucose <=> D-Fructose (R00878, EC 5.3.1.5). Catalysed by xylose isomerase: BC1002_5301.
D-Fructose <=> D-Fructose 6-phosphate. ATP + D-Fructose <=> ADP + D-Fructose 6-phosphate (R00760, EC 2.7.1.4). Catalysed by fructokinase: BC1002_0168.
D-Fructose 1-phosphate <=> Glycerone phosphate. D-Fructose 1-phosphate <=> Glycerone phosphate + D-Glyceraldehyde (R02568, EC 4.1.2.13). Catalysed by fructose-bisphosphate aldolase, class I: BC1002_3891; fructose-bisphosphate aldolase, class II: BC1002_2535, BC1002_3213.
D-Mannose <=> D-Mannose 6-phosphate. Protein N(pi)-phospho-L-histidine + D-Mannose <=> Protein histidine + D-Mannose 6-phosphate (R02630, EC 2.7.1.191). Catalysed by mannose PTS system EIIA component: BC1002_0255.
alpha-D-Glucose <=> beta-D-Glucose (R01602, EC 5.1.3.3). Catalysed by aldose 1-epimerase: BC1002_2664, BC1002_5299.
beta-D-Glucose <=> beta-D-Glucose 6-phosphate. ATP + beta-D-Glucose <=> ADP + beta-D-Glucose 6-phosphate (R01600, EC 2.7.1.2). Catalysed by glucokinase: BC1002_0740.
beta-D-Glucose <=> beta-D-Glucose 6-phosphate. Polyphosphate + beta-D-Glucose <=> Polyphosphate + beta-D-Glucose 6-phosphate (R02187, EC 2.7.1.63). Catalysed by polyphosphate glucokinase: BC1002_5018.
alpha-D-Glucose 6-phosphate <=> alpha-D-Glucose. Protein N(pi)-phospho-L-histidine + D-Glucose <=> Protein histidine + alpha-D-Glucose 6-phosphate (R02738, EC 2.7.1.199). Catalysed by glucose PTS system EIICB or EIICBA component: BC1002_5514.
CTP <=> CMP. CTP + H2O <=> CMP + Diphosphate (R00515, EC 3.6.1.-). Catalysed by nucleoside triphosphate pyrophosphatase: BC1002_0905.
CMP <=> Cytidine. CMP + H2O <=> Cytidine + Orthophosphate (R00511, EC 3.1.3.5). Catalysed by 5'-nucleotidase: BC1002_0364; 5'/3'-nucleotidase: BC1002_1403, BC1002_3942.
Uracil <=> Cytosine. Cytosine + H2O <=> Uracil + Ammonia (R00974, EC 3.5.4.1). Catalysed by cytosine/creatinine deaminase: BC1002_1908.
